SRR9206363.asm1 (Gibbons-Lab/2021_microbiome_course_data): Fatty Acid Metabolism
Organism: an organism or community that the file does not name
37 reactions and 13 genes.
The model file names no subsystems; reactions are grouped by the subsystem or pathway that their identifiers have in BiGG, VMH, KEGG or MetaCyc, so a group may be only a fragment of its pathway.

- 3 Hydroxy 4Z decenoyl CoA <-> 2 trans 4 cis decadienoyl CoA + H2O in the cytosol. 3 hydroxyacyl CoA dehydratase  3 hydroxy  4Z  decenyl CoA, encoded by k141_87_39.
- H2O + Linoleic coenzyme A -> CoA + H+ + Linoleic acid (all cis C18:2) n-6 in the cytosol. Linoleoyl-CoA hydrolase (18:2(9Z,12Z)) (EC 3.1.2.2), no gene assigned. Rhea 40143, 40144; KEGG R08177; MetaNetX MNXR99136.
- ATP + CoA + Tetradecenoate (n-C14:1) -> AMP + Diphosphate + Tetradecenoyl-CoA (n-C14:1CoA) in the cytosol. Fatty acid  CoA ligase  tetradecenoate (EC 6.2.1.3), encoded by k141_101_297 or k141_107_350 or k141_23_256 or k141_23_333 or k141_50_6 or k141_82_143. MetaNetX MNXR99148.
- ATP + CoA + Hexanoate (n-C6:0) -> AMP + Hexanoyl-CoA (n-C6:0CoA) + Diphosphate in the cytosol. Fatty acid  CoA ligase  hexanoate, encoded by k141_23_333.
- ATP [cytosol] + CoA [cytosol] + H+ [periplasm] + Heptanoate [periplasm] -> AMP [cytosol] + H+ [cytosol] + Heptanoyl-COA [cytosol] + Diphosphate [cytosol]. Fatty acid  CoA ligase  heptanoate transport via vectoral Co A coupling, encoded by k141_101_66 or k141_23_333.
- FAD + Heptanoyl-COA + 2 H+ <-> FADH2 + Hep 2 enoyl CoA in the cytosol. Acyl CoA dehydrogenase  heptanoyl CoA, no gene assigned.
- H2O + Heptanoyl-COA -> CoA + H+ + Heptanoate in the cytosol. Fatty acid CoA thioesterase  heptanoate, no gene assigned.
- ATP + CoA + Heptanoate -> AMP + Heptanoyl-COA + Diphosphate in the cytosol. Acyl-CoA synthetase (7:0), encoded by k141_101_297 or k141_23_333.
- ATP [cytosol] + CoA [cytosol] + H+ [periplasm] + 10 Phenyldecanoic acid [periplasm] -> AMP [cytosol] + H+ [cytosol] + Phenyl Decanoyl CoA Phe C100CoA [cytosol] + Diphosphate [cytosol]. Fatty acid  CoA ligase  Phenyl decanoate transport via vectoral Co A coupling, encoded by k141_101_66 or k141_23_333.
- FAD + Phenyl Decanoyl CoA Phe C100CoA + 2 H+ <-> FADH2 + Phenyl deca 2 enoyl CoA in the cytosol. Acyl CoA dehydrogenase  Phenyldecanoyl CoA, encoded by k141_96_24.
- ATP [cytosol] + CoA [cytosol] + H+ [periplasm] + 5 phenylvaleric acid [periplasm] -> AMP [cytosol] + H+ [cytosol] + Diphosphate [cytosol] + Phenyl Pentanoyl CoA Phe C50CoA [cytosol]. Fatty acid  CoA ligase  Phenyl pentanoate transport via vectoral Co A coupling, encoded by k141_101_66 or k141_23_333.
- FAD + Phenyl Pentanoyl CoA Phe C50CoA + 2 H+ <-> FADH2 + Phenyl pent 2 enoyl CoA in the cytosol. Acyl CoA dehydrogenase  Phenylpentanoyl CoA, encoded by k141_96_24.
- ATP [cytosol] + CoA [cytosol] + H+ [periplasm] + 6 Phenylhexanoic acid [periplasm] -> AMP [cytosol] + H+ [cytosol] + Phenyl Hexanoyl CoA Phe C160CoA [cytosol] + Diphosphate [cytosol]. Fatty acid  CoA ligase  Phenyl hexanoate transport via vectoral Co A coupling, encoded by k141_101_66 or k141_23_333.
- FAD + Phenyl Hexanoyl CoA Phe C160CoA + 2 H+ <-> FADH2 + Phenyl hexa 2 enoyl CoA in the cytosol. Acyl CoA dehydrogenase  Phenylhexanoyl CoA, encoded by k141_96_24.
- ATP [cytosol] + CoA [cytosol] + H+ [periplasm] + 7 Phenylheptanoic acid [periplasm] -> AMP [cytosol] + H+ [cytosol] + Phenyl Heptanoyl CoA Phe C70CoA [cytosol] + Diphosphate [cytosol]. Fatty acid  CoA ligase  Phenyl heptanoate transport via vectoral Co A coupling, encoded by k141_101_66 or k141_23_333.
- FAD + Phenyl Heptanoyl CoA Phe C70CoA + 2 H+ <-> FADH2 + Phenyl hepta 2 enoyl CoA in the cytosol. Acyl CoA dehydrogenase  Phenylheptanoyl CoA, encoded by k141_96_24.
- ATP [cytosol] + CoA [cytosol] + H+ [periplasm] + 8 Phenyloctanoic acid [periplasm] -> AMP [cytosol] + H+ [cytosol] + Phenyl Octanoyl CoA Phe C80CoA [cytosol] + Diphosphate [cytosol]. Fatty acid  CoA ligase  Phenyl octanoate transport via vectoral Co A coupling, encoded by k141_101_66 or k141_23_333.
- FAD + Phenyl Octanoyl CoA Phe C80CoA + 2 H+ <-> FADH2 + Phenyl octa 2 enoyl CoA in the cytosol. Acyl CoA dehydrogenase  Phenyloctanoyl CoA, encoded by k141_96_24.
- ATP [cytosol] + CoA [cytosol] + H+ [periplasm] + 9 Phenylnonanoic acid [periplasm] -> AMP [cytosol] + H+ [cytosol] + Phenyl nonanoyl CoA Phe C90CoA [cytosol] + Diphosphate [cytosol]. Fatty acid  CoA ligase  Phenyl nonanoate transport via vectoral Co A coupling, encoded by k141_101_66 or k141_23_333.
- FAD + Phenyl nonanoyl CoA Phe C90CoA + 2 H+ <-> FADH2 + Phenyl nona 2 enoyl CoA in the cytosol. Acyl CoA dehydrogenase  Phenylnonanoyl CoA, encoded by k141_96_24.
- 3 Hydroxy 4Z decenoyl CoA + NAD+ -> 3 oxo 4Z decenoyl CoA + H+ + NADH in the cytosol. 3 hydroxyacyl CoA dehydrogenase  3 oxo  4Z  decenyl CoA, no gene assigned.
- H2O + Vaccenyl coenzyme A -> CoA + H+ + Vaccenic acid in the cytosol. Palmitoyl Coenzyme A Hydrolase, no gene assigned.
- H+ + Malonyl CoA -> Acetyl-CoA + CO2 in the cytosol. Malonyl-CoA Decarboxylase cytoplasmic (EC 4.1.1.9), encoded by k141_105_44 and k141_41_105. Rhea 18781, 18782; KEGG R00233; MetaNetX MNXR101412.
- Acetyl-CoA + 8 H+ + 3 Malonyl CoA + 6 NADPH -> 3 CO2 + 4 CoA + 2 H2O + 6 NADP+ + Octanoate (n-C8:0) in the cytosol. Fatty acid synthase  n C80   lumped reaction (EC 2.3.1.85), encoded by k141_101_40. MetaNetX MNXR99416.
- 3 H+ + Malonyl CoA + 2 NADPH + Octanoate (n-C8:0) -> CO2 + CoA + Decanoate (n-C10:0) + H2O + 2 NADP+ in the cytosol. Fatty acid synthase  n C100 (EC 2.3.1.85), encoded by k141_101_40. MetaNetX MNXR99382.
- Decanoate (n-C10:0) + 3 H+ + Malonyl CoA + 2 NADPH -> CO2 + CoA + Dodecanoate (n-C12:0) + H2O + 2 NADP+ in the cytosol. Fatty acid synthase  n C120 (EC 2.3.1.85), encoded by k141_101_40. MetaNetX MNXR99386.
- Dodecanoate (n-C12:0) + 3 H+ + Malonyl CoA + 2 NADPH -> CO2 + CoA + H2O + 2 NADP+ + Tetradecanoate (n-C14:0) in the cytosol. Fatty acid synthase  n C140 (EC 2.3.1.85), encoded by k141_101_40 or k141_102_309. MetaNetX MNXR99390.
- 3 H+ + Malonyl CoA + 2 NADPH + Tetradecanoate (n-C14:0) -> CO2 + CoA + H2O + Hexadecanoate (n-C16:0) + 2 NADP+ in the cytosol. Fatty acid synthase  n C160 (EC 2.3.1.85), encoded by k141_101_40. MetaNetX MNXR99396.
- 3 H+ + Hexadecanoate (n-C16:0) + Malonyl CoA + 2 NADPH -> CO2 + CoA + H2O + 2 NADP+ + Octadecanoate (n-C18:0) in the cytosol. Fatty acid synthase  n C180 (EC 2.3.1.85), encoded by k141_101_40. MetaNetX MNXR99402.
- 4 H+ + Hexadecanoate (n-C16:0) + Malonyl CoA + 3 NADPH + O2 -> CO2 + CoA + 3 H2O + 3 NADP+ + Octadecenoate (n-C18:1) in the cytosol. Fatty acid synthase  n C181, encoded by k141_101_40. MetaNetX MNXR99406.
- 4 H+ + Malonyl CoA + 3 NADPH + O2 + Tetradecanoate (n-C14:0) -> CO2 + CoA + 3 H2O + Hexadecenoate (n-C16:1) + 3 NADP+ in the cytosol. Fatty acid synthase  n C161, encoded by k141_101_40. MetaNetX MNXR99400.
- ATP + CoA + Dodecanoate (n-C12:0) -> AMP + Dodecanoyl-CoA (n-C12:0CoA) + Diphosphate in the cytosol. Long-Chain-Fatty-Acid Coenzyme A Ligase, encoded by k141_101_297 or k141_23_256 or k141_23_333 or k141_50_6 or k141_82_143.
- H2O + Phosphatidylethanolamine (dihexadecanoyl, n-C16:0) -> 2-Acyl-sn-glycero-3-phosphoethanolamine (n-C16:0) + H+ + Hexadecanoate (n-C16:0) in the cytosol. PLIPA1E160 (EC 3.1.1.32), no gene assigned. MetaNetX MNXR102977.
- H2O + Pentanoyl-CoA -> CoA + H+ + Pentanoate in the cytosol. Fatty acid CoA thioesterase  pentanoate, no gene assigned.
- ATP + CoA + Pentanoate -> AMP + Diphosphate + Pentanoyl-CoA in the cytosol. Fatty acid  CoA ligase  pentanoate, encoded by k141_23_333.
- H2O + Nonanoyl CoA -> CoA + H+ + Nonanoate in the cytosol. Fatty acid CoA thioesterase  nonanoate, no gene assigned.
- ATP + CoA + Nonanoate -> AMP + Nonanoyl CoA + Diphosphate in the cytosol. Fatty acid  CoA ligase  nonanoic acid, encoded by k141_23_333.

Genes: k141_96_24, k141_87_39, k141_101_297, k141_107_350, k141_23_256, k141_23_333, k141_50_6, k141_82_143, k141_101_66, k141_101_40, k141_102_309, k141_105_44, k141_41_105